# Cardiolipin Biosynthesis CL(i-13:0/a-15:0/i-20:0/i-13:0) (SMP0055845, PW056762)

Organism: Homo sapiens
Category: Disease

## Summary
Cardiolipin (CL) is an important component of the inner mitochondrial membrane where it constitutes about 20% of the total lipid composition. It is essential for the optimal function of numerous enzymes that are involved in mitochondrial energy metabolism. (Wikipedia) Cardiolipin biosynthesis occurs mainly in the mitochondria, but there also exists an alternative synthesis route for CDP-diacylglycerol that takes place in the endoplasmic reticulum. This second route may supplement this pathway. All membrane-localized enzymes are coloured dark green in the image. First, dihydroxyacetone phosphate (or glycerone phosphate) from glycolysis is used by the cytosolic enzyme glycerol-3-phosphate dehydrogenase [NAD(+)] to synthesize sn-glycerol 3-phosphate. Second, the mitochondrial outer membrane enzyme glycerol-3-phosphate acyltransferase esterifies an acyl-group to the sn-1 position of sn-glycerol 3-phosphate to form 1-acyl-sn-glycerol 3-phosphate (lysophosphatidic acid or LPA). Third, the enzyme 1-acyl-sn-glycerol-3-phosphate acyltransferase converts LPA into phosphatidic acid (PA or 1,2-diacyl-sn-glycerol 3-phosphate) by esterifying an acyl-group to the sn-2 position of the glycerol backbone. PA is then transferred to the inner mitochondrial membrane to continue cardiolipin synthesis. Fourth, magnesium-dependent phosphatidate cytidylyltransferase catalyzes the conversion of PA into CDP-diacylglycerol. Fifth, CDP-diacylglycerol--glycerol-3-phosphate 3-phosphatidyltransferase synthesizes phosphatidylglycerophosphate (PGP). Sixth, phosphatidylglycerophosphatase and protein-tyrosine phosphatase dephosphorylates PGP to form phosphatidylglycerol (PG). Last, cardiolipin synthase catalyzes the synthesis of cardiolipin by transferring a phosphatidyl group from a second CDP-diacylglycerol to PG. It requires a divalent metal cation cofactor. Newly synthesized cardiolipins undergo remodeling, a process carried out by the enzyme tafazzin. A mutated tafazzin gene disrupts this post-synthetic remodeling and causes Barth syndrome (BTHS), an X-linked human disease (PMID: 16973164). BTHS patients seem to lack acyl specificity and consequently, many potential cardiolipin species can exist (PMID: 16226238).

## Proteins
Phosphatidate cytidylyltransferase 2 (CDS2, O95674); Cardiolipin synthase (CRLS1, Q9UJA2); CDP-diacylglycerol--glycerol-3-phosphate 3-phosphatidyltransferase, mitochondrial (PGS1, Q32NB8); Glycerol-3-phosphate acyltransferase 1, mitochondrial (GPAM, Q9HCL2); Glycerol-3-phosphate dehydrogenase [NAD(+)], cytoplasmic (GPD1, P21695); Phosphatidylglycerophosphatase and protein-tyrosine phosphatase 1 (PTPMT1, Q8WUK0); 1-acyl-sn-glycerol-3-phosphate acyltransferase epsilon (AGPAT5, Q9NUQ2)

## Metabolites
Anteisopentadecanoyl-CoA; CDP-DG(i-13:0/a-15:0); CDP-DG(i-20:0/i-13:0); CL(i-13:0/a-15:0/i-20:0/i-13:0); Coenzyme A; Cytidine monophosphate; Cytidine triphosphate; Dihydroxyacetone phosphate; Glycerol 3-phosphate; Hydrogen Ion; Isotridecanoyl-CoA; LPA(i-13:0/0:0); NAD; NADH; PA(i-13:0/a-15:0); PG(i-13:0/a-15:0); PGP(i-13:0/a-15:0); Phosphate; Pyrophosphate; Water

## Steps
1. NADH + Dihydroxyacetone phosphate + Hydrogen Ion => NAD + Glycerol 3-phosphate; enzyme: Glycerol-3-phosphate dehydrogenase [NAD(+)], cytoplasmic (GPD1)
2. Isotridecanoyl-CoA + Glycerol 3-phosphate => Coenzyme A + LPA(i-13:0/0:0); enzyme: Glycerol-3-phosphate acyltransferase 1, mitochondrial (GPAM)
3. LPA(i-13:0/0:0) + Anteisopentadecanoyl-CoA => Coenzyme A + PA(i-13:0/a-15:0); enzyme: 1-acyl-sn-glycerol-3-phosphate acyltransferase epsilon (AGPAT5)
4. Cytidine triphosphate + PA(i-13:0/a-15:0) => CDP-DG(i-13:0/a-15:0) + Pyrophosphate; enzyme: Phosphatidate cytidylyltransferase 2 (CDS2); EC 2.7.7.41
5. CDP-DG(i-13:0/a-15:0) + Glycerol 3-phosphate => PGP(i-13:0/a-15:0) + Cytidine monophosphate; enzyme: CDP-diacylglycerol--glycerol-3-phosphate 3-phosphatidyltransferase, mitochondrial (PGS1); EC 2.7.8.5
6. PGP(i-13:0/a-15:0) + Water => PG(i-13:0/a-15:0) + Phosphate; enzyme: Phosphatidylglycerophosphatase and protein-tyrosine phosphatase 1 (PTPMT1)
7. PG(i-13:0/a-15:0) + CDP-DG(i-20:0/i-13:0) => CL(i-13:0/a-15:0/i-20:0/i-13:0) + Cytidine monophosphate; enzyme: Cardiolipin synthase (CRLS1)

## Linked pathways
Glycolysis via Dihydroxyacetone phosphate

## References
PMID 16678169, PMID 21173190, PMID 22409430, PMID 18238778, PMID 16460752, PMID 24549054, PMID 7772607, PMID 14702039, PMID 17974005